Energy Metabolism in an organism or community that the file does not name
Subsystem of B_coprocola (behzadk/ParaGEM), a genome-scale metabolic model of an organism or community that the file does not name. It holds 4 reactions and 3 genes.
The model file names no subsystems; reactions are grouped by the subsystem or pathway that their identifiers have in BiGG, VMH, KEGG or MetaCyc, so a group may be only a fragment of its pathway.

reaction | equation | compartment | EC | gene rule | PMID
Ferredoxin NADPH linked hydrogenase | 2 H2 + NADP+ + Ferredoxin (oxidized form 4:2) <=> 3 H+ + NADPH + Ferredoxin (reduced form 4:2) | cytosol | - | - | -
Rubredoxin oxidoreductase | NADH + 2 Rubredoxin oxidized => H+ + NAD+ + 2 Rubredoxin reduced | cytosol | - | EDU99023_1 and EDV00239_1 | -
Cytochrome b Cytochrome c electron transfer | Ferrocytochrome c C42H53FeN8O6S2 + Ferricytochrome c <=> Ferricytochrome b + Ferrocytochrome C | cytosol | - | EDV02319_1 | -
Cytochrome b Menaquinone oxidoreductase | Menaquinol 8 [cytosol] + 2 Ferricytochrome b [cytosol] => Menaquinone 8 [cytosol] + 2 H+ [periplasm] + 2 Ferrocytochrome c C42H53FeN8O6S2 [cytosol] | several | - | - | -